m9-EX_glc_e:3.72-EX_fru_e:0.66Context_Model (extrevaro/e-merlin): Fatty Acid Degradation
Organism: Pseudomonas putida KT2440
3 reactions and 4 genes.
The model file names no subsystems; reactions are grouped by the subsystem or pathway that their identifiers have in BiGG, VMH, KEGG or MetaCyc, so a group may be only a fragment of its pathway.

reaction | equation | compartment | EC | gene rule | PMID
Fatty acid  CoA ligase  tetradecanoate | ATP C10H12N5O13P3 + CoA + Tetradecanoate (n-C14:0) -> AMP C10H12N5O7P + Diphosphate + Tetradecanoyl-CoA (n-C14:0CoA) | cytosol | - | PP_4549 or PP_4550 | -
3 hydroxyacyl CoA dehydratase  3 hydroxybutanoyl CoA | (S)-3-Hydroxybutanoyl-CoA <-> (R)-3-Hydroxybutyryl-CoA | cytosol | - | PP_2136 | -
R hydroxy acyl CoA thioesterase  C40 | (R)-3-Hydroxybutyryl-CoA + H2O -> (R)-3-Hydroxybutanoate + CoA + H+ | cytosol | - | PP_4762 | -

Genes: PP_4549, PP_4550, PP_4762, PP_2136